One subsystem of Anabaena_sp__90_net_KBase_model (jackmeersman/ComputationalBiologyResearch), a genome-scale metabolic model of Anabaena sp. 90: 18 reactions and 24 genes.
The model file names no subsystems; reactions are grouped by the subsystem or pathway that their identifiers have in BiGG, VMH, KEGG or MetaCyc, so a group may be only a fragment of its pathway.

1. L arogenate NADP oxidoreductase, EC 1.3.1.78, 1.3.1.79
   NADP + Pretyrosine -> NADPH + CO2 + L-Tyrosine  (cytosol_0)
   Genes: kb|g.26751.CDS.4441

2. ATP:shikimate 3-phosphotransferase, EC 2.7.1.71
   ATP + Shikimate <-> ADP + H+ + 3-phosphoshikimate  (cytosol_0)
   Genes: kb|g.26751.CDS.4723

3. Phosphoenolpyruvate 3 phosphoshikimate 5 O 1 carboxyvinyl transferase, EC 2.5.1.19
   Phosphoenolpyruvate + 3-phosphoshikimate <-> Phosphate + 5-O--1-Carboxyvinyl-3-phosphoshikimate  (cytosol_0)
   Genes: kb|g.26751.CDS.293 or kb|g.26751.CDS.545

4. 5 O 1 Carboxyvinyl 3 phosphoshikimate phosphate lyase chorismate forming, EC 4.2.3.5
   5-O--1-Carboxyvinyl-3-phosphoshikimate -> Phosphate + Chorismate  (cytosol_0)
   Genes: kb|g.26751.CDS.296

5. Chorismate pyruvate-lyase (amino-accepting), EC 4.1.3.27
   L-Glutamine + Chorismate -> Pyruvate + L-Glutamate + H+ + Anthranilate  (cytosol_0)
   Genes: (kb|g.26751.CDS.1393) and (kb|g.26751.CDS.1733)

6. N 5 Phospho D ribosylanthranilate pyrophosphate phosphoribosyl transferase, EC 2.4.2.18
   Anthranilate + PRPP -> PPi + H+ + N-5-phosphoribosyl-anthranilate  (cytosol_0)
   Genes: kb|g.26751.CDS.4032 or kb|g.26751.CDS.552

7. N-(5-Phospho-beta-D-ribosyl)anthranilate ketol-isomerase, EC 5.3.1.24
   N-5-phosphoribosyl-anthranilate <-> 1-(2-carboxyphenylamino)-1-deoxyribulose 5-phosphate  (cytosol_0)
   Genes: kb|g.26751.CDS.1358

8. 1 2 Carboxyphenylamino 1 deoxy D ribulose 5 phosphate carboxy lyasecyclizing, EC 4.1.1.48
   H+ + 1-(2-carboxyphenylamino)-1-deoxyribulose 5-phosphate -> H2O + CO2 + Indoleglycerol phosphate  (cytosol_0)
   Genes: kb|g.26751.CDS.2006 or kb|g.26751.CDS.3462

9. 1S 2R 1 C indol 3 ylglycerol 3 phosphate D glyceraldehyde 3 phosphate lyase, EC 4.1.2.8, 4.2.1.20
   Indoleglycerol phosphate <-> Glyceraldehyde3-phosphate + indol  (cytosol_0)
   Genes: ((kb|g.26751.CDS.297) and (kb|g.26751.CDS.1754)) or ((kb|g.26751.CDS.1178 or kb|g.26751.CDS.185))

10. L serine hydro lyase adding indole L tryptophan forming, EC 4.2.1.122, 4.2.1.20
   L-Serine + indol -> H2O + L-Tryptophan  (cytosol_0)
   Genes: ((kb|g.26751.CDS.1754) and (kb|g.26751.CDS.297)) or ((kb|g.26751.CDS.185 or kb|g.26751.CDS.1178))

11. Chorismate pyruvatemutase, EC 5.4.99.5
   Chorismate -> Prephenate  (cytosol_0)
   Genes: kb|g.26751.CDS.1665

12. prephenate hydro lyase decarboxylating phenylpyruvate forming, EC 4.2.1.51, 4.2.1.91
   H+ + Prephenate -> H2O + CO2 + Phenylpyruvate  (cytosol_0)
   Genes: kb|g.26751.CDS.255

13. chorismate pyruvate lyase amino accepting anthranilate forming, EC 4.1.3.27
   NH3 + Chorismate -> H2O + Pyruvate + H+ + Anthranilate  (cytosol_0)
   Genes: (kb|g.26751.CDS.1733) and (kb|g.26751.CDS.1393)

14. Shikimate NADP 3 oxidoreductase, EC 1.1.1.25, 1.1.1.282
   NADP + Shikimate <-> NADPH + H+ + 3-Dehydroshikimate  (cytosol_0)
   Genes: kb|g.26751.CDS.1315

15. Phosphoenolpyruvate D erythrose 4 phosphate C 1 carboxyvinyltransferase phosphate hydrolysing 2 carboxy 2 oxoethyl forming, EC 2.5.1.54, 4.1.2.15
   H2O + Phosphoenolpyruvate + D-Erythrose4-phosphate -> Phosphate + DAHP  (cytosol_0)
   Genes: (kb|g.26751.CDS.1034) and (kb|g.26751.CDS.659)

16. 2 Dehydro 3 deoxy D arabino heptonate 7 phosphate phosphate lyase cyclyzing, EC 4.2.3.4
   DAHP -> Phosphate + 5-Dehydroquinate  (cytosol_0)
   Genes: kb|g.26751.CDS.3385 or kb|g.26751.CDS.4669

17. 3-Dehydroquinate hydro-lyase, EC 4.2.1.10
   5-Dehydroquinate -> H2O + 3-Dehydroshikimate  (cytosol_0)
   Genes: kb|g.26751.CDS.4092

18. L-arogenate:NAD+ oxidoreductase, EC 1.3.1.43, 1.3.1.79
   NAD + Pretyrosine -> NADH + CO2 + L-Tyrosine  (cytosol_0)
   Genes: kb|g.26751.CDS.4441

Genes: kb|g.26751.CDS.297, kb|g.26751.CDS.1754, kb|g.26751.CDS.1178, kb|g.26751.CDS.185, kb|g.26751.CDS.4441, kb|g.26751.CDS.4723, kb|g.26751.CDS.3385, kb|g.26751.CDS.4669, kb|g.26751.CDS.1393, kb|g.26751.CDS.1733, kb|g.26751.CDS.1665, kb|g.26751.CDS.1315, kb|g.26751.CDS.255, kb|g.26751.CDS.296, kb|g.26751.CDS.1358, kb|g.26751.CDS.4032, kb|g.26751.CDS.552, kb|g.26751.CDS.293, kb|g.26751.CDS.545, kb|g.26751.CDS.4092, kb|g.26751.CDS.1034, kb|g.26751.CDS.659, kb|g.26751.CDS.2006, kb|g.26751.CDS.3462

Subsystem: Phenylalanine, tyrosine and tryptophan biosynthesis